Cardiolipin Biosynthesis CL(14:0/16:0/16:0/20:4(5Z,8Z,11Z,14Z)) (PW201381)

Organism: Homo sapiens
Category: Metabolic

Summary:
Cardiolipin (CL) is an important component of the inner mitochondrial membrane where it constitutes about 20% of the total lipid composition. It is essential for the optimal function of numerous enzymes that are involved in mitochondrial energy metabolism (Wikipedia). Cardiolipin biosynthesis occurs mainly in the mitochondria, but there also exists an alternative synthesis route for CDP-diacylglycerol that takes place in the endoplasmic reticulum. This second route may supplement this pathway. All membrane-localized enzymes are coloured dark green in the image. First, dihydroxyacetone phosphate (or glycerone phosphate) from glycolysis is used by the cytosolic enzyme glycerol-3-phosphate dehydrogenase [NAD(+)] to synthesize sn-glycerol 3-phosphate. Second, the mitochondrial outer membrane enzyme glycerol-3-phosphate acyltransferase esterifies an acyl-group to the sn-1 position of sn-glycerol 3-phosphate to form 1-acyl-sn-glycerol 3-phosphate (lysophosphatidic acid or LPA). Third, the enzyme 1-acyl-sn-glycerol-3-phosphate acyltransferase converts LPA into phosphatidic acid (PA or 1,2-diacyl-sn-glycerol 3-phosphate) by esterifying an acyl-group to the sn-2 position of the glycerol backbone. PA is then transferred to the inner mitochondrial membrane to continue cardiolipin synthesis. Fourth, magnesium-dependent phosphatidate cytidylyltransferase catalyzes the conversion of PA into CDP-diacylglycerol. Fifth, CDP-diacylglycerol--glycerol-3-phosphate 3-phosphatidyltransferase synthesizes phosphatidylglycerophosphate (PGP). Sixth, phosphatidylglycerophosphatase and protein-tyrosine phosphatase dephosphorylates PGP to form phosphatidylglycerol (PG). Last, cardiolipin synthase catalyzes the synthesis of cardiolipin by transferring a phosphatidyl group from a second CDP-diacylglycerol to PG. It requires a divalent metal cation cofactor.

Reactions among these elements:
1. Dihydroxyacetone phosphate + NADH => Glycerol 3-phosphate + NAD; catalysed by Glycerol-3-phosphate dehydrogenase [NAD(+)], cytoplasmic (GPD1)
2. CDP-DG(14:0/16:0) + Glycerol 3-phosphate => PGP(14:0/16:0) + Cytidine monophosphate; catalysed by CDP-diacylglycerol--glycerol-3-phosphate 3-phosphatidyltransferase, mitochondrial
3. Tetradecanoyl-CoA  + Glycerol 3-phosphate => Coenzyme A + LysoPA(14:0/0:0); catalysed by Glycerol-3-phosphate acyltransferase (GPAM), glycerol-3-phosphate acyltransferase

Proteins:
Glycerol-3-phosphate dehydrogenase [NAD(+)], cytoplasmic (GPD1, P21695); 1-Acyl-sn-glycerol-3-phosphate acyltransferase epsilon (AGPAT5, Q9NUQ2); Phosphatidate cytidylyltransferase 2 (CDS2, O95674); CDP-diacylglycerol--glycerol-3-phosphate 3-phosphatidyltransferase, mitochondrial (PGS1, Q32NB8); Phosphatidylglycerophosphatase and protein-tyrosine phosphatase 1 (PTPMT1, Q8WUK0); Cardiolipin synthase (CRLS1, Q9UJA2); Glycerol-3-phosphate acyltransferase

Genes in the diagram:
GPAM

Metabolites:
CDP-DG(14:0/16:0); CDP-DG(16:0/20:4(5Z,8Z,11Z,14Z)); CL(14:0/16:0/16:0/20:4(5Z,8Z,11Z,14Z)); Coenzyme A; Cytidine monophosphate; Cytidine triphosphate; Dihydroxyacetone phosphate; Glycerol 3-phosphate; Hydrogen Ion; LysoPA(14:0/0:0); NAD; NADH; PA(14:0/16:0); PG(16:0/16:0); PGP(14:0/16:0); Phosphate; Pyrophosphate; Tetradecanoyl-CoA ; Water

References:
PMID 16678169, PMID 21173190, PMID 22409430, PMID 18238778